FOLATE-SYN-GS1 in an organism or community that the file does not name
Subsystem of miBC2022_Adlercreutzia_murintestinalis_DSM112345-draft (thh32/MiMiC2), a genome-scale metabolic model of an organism or community that the file does not name. It holds 9 reactions and 3 genes.

1. GTP 7,8-8,9-dihydrolase (rxn00299_c0), EC 3.5.4.16
   H2O + GTP -> 2 H+ + Formate + 7,8-Dihydroneopterin 3'-triphosphate  (cytosol)
   Genes: NODE_7_length_93220_cov_16.225363_2146_1589
   KEGG R00424; MetaNetX MNXR100453

2. formamidopyrimidine nucleoside triphosphate amidohydrolase (rxn03419_c0), EC 3.5.4.16
   H2O + Formamidopyrimidine nucleoside triphosphate <-> H+ + Formate + 2,5-Diaminopyrimidine nucleoside triphosphate  (cytosol)
   Genes: NODE_7_length_93220_cov_16.225363_2146_1589
   MetaNetX MNXR105382

3. 2,5-Diaminopyrimidine nucleoside triphosphate mutase (rxn03421_c0), EC 3.5.4.16
   2,5-Diaminopyrimidine nucleoside triphosphate <-> 2,5-Diamino-6-(5'-triphosphoryl-3',4'-trihydroxy-2'-oxopentyl)- amino-4-oxopyrimidine  (cytosol)
   Genes: NODE_7_length_93220_cov_16.225363_2146_1589
   KEGG R05048; MetaNetX MNXR105383

4. 2-Amino-4-hydroxy-6-(erythro-1,2,3-trihydroxypropyl) dihydropteridine triphosphate hydrolase (rxn03174_c0), EC 3.5.4.16
   2,5-Diamino-6-(5'-triphosphoryl-3',4'-trihydroxy-2'-oxopentyl)- amino-4-oxopyrimidine -> H2O + 7,8-Dihydroneopterin 3'-triphosphate  (cytosol)
   Genes: NODE_7_length_93220_cov_16.225363_2146_1589
   KEGG R04639; MetaNetX MNXR105370

5. GTP 8,9-hydrolase (rxn00302_c0), EC 3.5.4.16
   H2O + GTP -> H+ + Formamidopyrimidine nucleoside triphosphate  (cytosol)
   Genes: NODE_7_length_93220_cov_16.225363_2146_1589
   MetaNetX MNXR105308

6. 10-Formyltetrahydrofolate:L-glutamate ligase (ADP-forming) (rxn01210_c0), EC 6.3.2.12
   ATP + L-Glutamate + 10-Formyltetrahydrofolate -> H+ + ADP + Phosphate + 10-Formyl-THF-L-glutamate  (cytosol)
   Genes: NODE_2_length_128759_cov_15.094683_80665_81945
   MetaNetX MNXR107108

7. 2-amino-4-hydroxy-6-hydroxymethyl-7,8-dihydropteridine:4-aminobenzoate 2-amino-4-hydroxydihydropteridine-6-methenyltransferase (rxn02200_c0), EC 2.5.1.15
   ABEE + 6-hydroxymethyl dihydropterin -> H2O + Dihydropteroate  (cytosol)
   Genes: NODE_23_length_30462_cov_14.900444_3300_2500
   MetaNetX MNXR107926

8. 7,8-dihydropteroate:L-glutamate ligase (ADP-forming) (rxn01603_c0), EC 6.3.2.12
   ATP + L-Glutamate + Dihydropteroate -> H+ + ADP + Phosphate + Dihydrofolate  (cytosol)
   Genes: NODE_2_length_128759_cov_15.094683_80665_81945
   MetaNetX MNXR97403

9. 2-amino-4-hydroxy-6-hydroxymethyl-7,8-dihydropteridine-diphosphate:4-aminobenzoate 2-amino-4-hydroxydihydropteridine-6-methenyltransferase (rxn02201_c0), EC 2.5.1.15
   ABEE + 2-Amino-4-hydroxy-6-hydroxymethyl-7-8-dihydropteridinediphosphate -> H+ + PPi + Dihydropteroate  (cytosol)
   Genes: NODE_23_length_30462_cov_14.900444_3300_2500
   MetaNetX MNXR97439